One subsystem of AGORA2 Staphylococcus aureus M0978, a genome-scale metabolic model of Staphylococcus aureus M0978, version 2.01: 4 reactions and 3 genes.

reaction | equation | compartment | EC | gene rule | PMID
Aminobutyraldehyde Dehydrogenase | 4-Aminobutanal + Water + Nicotinamide adenine dinucleotide → 4-Aminobutanoate + 2 proton + Nicotinamide adenine dinucleotide - reduced | cytosol | 1.2.1.-, 1.2.1.19, 1.2.1.3 | WUO_RS12770 or WUO_RS11875 | -
4-Aminobutyraldehyde:nad[c]+ oxidoreductase | 4-Aminobutanal + Water + Nicotinamide adenine dinucleotide phosphate ⇌ 4-Aminobutanoate + 2 proton + Nicotinamide adenine dinucleotide phosphate - reduced | cytosol | 1.2.1.3 | WUO_RS12770 or WUO_RS11875 | -
Aspartate 1-Decarboxylase | L-aspartate + proton → beta-alanine + Carbon dioxide | cytosol | 4.1.1.11, 4.1.1.15 | 1169257.3.2189.peg | -
Beta-Aminopropion Aldehyde:NAD+ Oxidoreductase | beta-Aminopropion aldehyde + Water + Nicotinamide adenine dinucleotide → beta-alanine + 2 proton + Nicotinamide adenine dinucleotide - reduced | cytosol | - | WUO_RS11875 or WUO_RS12770 | -

Subsystem: Beta-alanine metabolism